Path2Models BMID000000140606: Steroid degradation
Organism: Actinobacillus pleuropneumoniae serotype 7 (strain AP76)
6 reactions and 1 gene.
The model assigns no subsystems; reactions are grouped by the KEGG pathway of their KEGG reaction, so a group may be only a fragment of its pathway. Arrows are two-way because the pipeline did not curate directions.

- H2O + 3-Hydroxy-5,9,17-trioxo-4,5:9,10-disecoandrosta-1(10),2-dien-4-oate <-> H(+) + 2-Hydroxy-cis-hex-2,4-dienoate + 9,17-dioxo-1,2,3,4,10,19-hexanorandrostan-5-oate in the intracellular. 4,5:9,10-diseco-3-hydroxy-5,9,17-trioxoandrosta-1(10),2-diene-4-oate hydrolase ( (2Z,4Z)-2-hydroxyhexa-2,4-dienoate-forming) (EC 3.7.1.17), no gene assigned.
- H(+) + 3-Hydroxy-5,9,17-trioxo-4,5:9,10-disecoandrosta-1(10),2-dien-4-oate <-> 3,4-dihydroxy-9,10-secoandrosta-1,3,5(10)-triene-9,17-dione + dioxygen in the intracellular. 3,4-Dihydroxy-9,10-secoandrosta-1,3,5(10)-triene-9,17-dione:oxygen 4,5-oxidoreductase (decyclizing) (EC 1.13.11.25), no gene assigned.
- H(+) + H2O + 3,4-dihydroxy-9,10-secoandrosta-1,3,5(10)-triene-9,17-dione + flavin mononucleotide <-> FMNH2 + dioxygen + 3-hydroxy-9,10-secoandrosta-1,3,5(10)-triene-9,17-dione in the intracellular. 3-hydroxy-9,10-secoandrosta-1,3,5(10)-triene-9,17-dione,FMNH2:oxygen oxidoreductase (EC 1.14.14.12), no gene assigned.
- 3-hydroxy-9,10-secoandrosta-1,3,5(10)-triene-9,17-dione <-> 9alpha-hydroxyandrosta-1,4-diene-3,17-dione in the intracellular. R09885, no gene assigned.
- H2O + 9alpha-hydroxyandrosta-1,4-diene-3,17-dione + NAD(+) <-> H(+) + NADH(2-) + androsta-1,4-diene-3,17-dione + dioxygen in the intracellular. androsta-1,4-diene-3,17-dione,NADH:oxygen oxidoreductase (9alpha-hydroxylating) (EC 1.14.13.142), encoded by MetaCyc_GJI0_1669_MONOMER.
- androstenedione + an oxidized electron acceptor <-> AH2 + androsta-1,4-diene-3,17-dione in the intracellular. androstenedione:acceptor Delta1-oxidoreductase (EC 1.3.99.4), no gene assigned.